Path2Models BMID000000142789: Butanoate metabolism
Organism: Streptococcus mutans GS-5
11 reactions and 20 genes.
The model assigns no subsystems; reactions are grouped by the KEGG pathway of their KEGG reaction, so a group may be only a fragment of its pathway. Arrows are two-way because the pipeline did not curate directions.

reaction | equation | compartment | EC | gene rule | PMID
MNXR4909_i: Succinate-semialdehyde:NAD+ oxidoreductase | 2 H(+) + NADH(2-) + succinate(2-) <=> 4-oxobutanoate + H2O + NAD(+) | intracellular | 1.2.1.16, 1.2.1.24 | SMUGS5_09575 | -
MNXR5687_i: butanal:NAD+ oxidoreductase (CoA-acylating) | H(+) + NADH(2-) + butanoyl-CoA <=> butanal + CoA + NAD(+) | intracellular | 1.2.1.10, 1.2.1.57 | SMUGS5_00630 | -
MNXR5668_i: (R,R)-Butane-2,3-diol:NAD+ oxidoreductase | H(+) + NADH(2-) + (R)-acetoin <=> (R,R)-butane-2,3-diol + NAD(+) | intracellular | 1.1.1.4 | SMUGS5_05920 | -
MNXR9072_i: (R)-Acetoin:NAD+ oxidoreductase | H(+) + NADH(2-) + butane-2,3-dione <=> (R)-acetoin + NAD(+) | intracellular | 1.1.1.303, 1.1.1.4, 1.1.1.5 | SMUGS5_05920 | -
MNXR391_i: 2-Acetolactate carboxy-lyase | H(+) + 2-acetyllactate <=> CO(2) + (R)-acetoin | intracellular | 4.1.1.5 | SMUGS5_06475 | -
MNXR392_i: pyruvate:pyruvate acetaldehydetransferase (decarboxylating) | H(+) + 2 pyruvate <=> CO(2) + 2-acetyllactate | intracellular | 2.2.1.6, 4.1.3.18 | SMUGS5_00885 or SMUGS5_00890 or SMUGS5_06480 | -
MNXR56605_i: pyruvate:ferredoxin 2-oxidoreductase (CoA-acetylating) | H(+) + CO(2) + reduced ferredoxin + acetyl-CoA(4-) <=> CoA + oxidized ferredoxin + pyruvate | intracellular | 1.2.7.-, 1.2.7.1 | SMUGS5_00540 or SMUGS5_00545 or SMUGS5_00550 or SMUGS5_00555 or SMUGS5_01735 or SMUGS5_02130 or SMUGS5_06340 or SMUGS5_06345 or SMUGS5_06350 or SMUGS5_06355 | -
MNXR4175_i: Acetyl-CoA:formate C-acetyltransferase | CoA + pyruvate <=> acetyl-CoA(4-) + formate | intracellular | 1.97.1.4, 2.3.1.54 | SMUGS5_01735 or SMUGS5_02130 or SMUGS5_00540 or SMUGS5_00545 or SMUGS5_00550 or SMUGS5_00555 or SMUGS5_06340 or SMUGS5_06345 or SMUGS5_06350 or SMUGS5_06355 | -
MNXR2982_i: acetyl-CoA:acetoacetyl-CoA C-acetyltransferase (thioester-hydrolysing, carboxymethyl-forming) | H(+) + CoA + (3S)-3-hydroxy-3-methylglutaryl-CoA(5-) <=> acetoacetyl-CoA(4-) + H2O + acetyl-CoA(4-) | intracellular | 2.3.3.10, 4.1.3.5 | SMUGS5_04170 | -
MNXR4910_i: Succinate-semialdehyde:NADP+ oxidoreductase | 2 H(+) + succinate(2-) + NADPH <=> 4-oxobutanoate + H2O + NADP(+) | intracellular | 1.2.1.16, 1.2.1.79 | SMUGS5_09575 | -
MNXR35686_i: Succinate:ubiquinone oxidoreductase | succinate(2-) + Ubiquinone <=> Ubiquinol + fumarate(2-) | intracellular | 1.3.5.1 | SMUGS5_00790 or SMUGS5_06285 | -